One subsystem of 272947.5 (emmamglass/PATHGENN), a genome-scale metabolic model of Rickettsia prowazekii str. Madrid E: 3 reactions and 3 genes.
The model file names no subsystems; reactions are grouped by the subsystem or pathway that their identifiers have in BiGG, VMH, KEGG or MetaCyc, so a group may be only a fragment of its pathway.
The model names genes by KEGG entries, such as stur:STURON_00823. These are probably homologs, not this organism's own genes.

- Ribose 1-phosphate <-> alpha-D-Ribose 5-phosphate in the cytosol. Phosphoglucomutase (EC 5.4.2.2, 5.4.2.7), encoded by stur:STURON_00823.
- ribose-5-phosphate <-> D-Ribulose5-phosphate in the cytosol. 5-phosphoribose isomerase (EC 5.3.1.6), encoded by rpr:RP299.
- deoxyribose-5-phosphate <-> Glyceraldehyde3-phosphate + Acetaldehyde in the cytosol. 2-Deoxy-D-Ribose-5-Phosphate Acetaldehyde-Lyase (D-Glyceraldehyde-3-Phosphate-Forming) (EC 4.1.2.4), encoded by tid:Thein_0176.

Subsystem: Pentose phosphate pathway